A KEGG organism pathway
Organism: Acaryochloris marina (Prokaryotes > Bacteria > Cyanobacteriota > Acaryochloris) (part 2 of 8)
Projected from a reference pathway through KEGG orthologs, so not all of it need apply to this organism.

Reaction sequence 8
Step 8: Coproporphyrinogen III <=> Protoporphyrinogen IX. Coproporphyrinogen III + Oxygen <=> Protoporphyrinogen IX + 2 CO2 + 2 H2O (R03220, EC 1.3.3.3). Catalysed by coproporphyrinogen III oxidase: hemF (AM1_0615). Alternatively: Coproporphyrinogen III + 2 S-Adenosyl-L-methionine <=> Protoporphyrinogen IX + 2 CO2 + 2 L-Methionine + 2 5'-Deoxyadenosine (R06895, EC 1.3.98.3). Catalysed by oxygen-independent coproporphyrinogen III oxidase: hemN (AM1_0467).
Step 9: Protoporphyrinogen IX <=> Protoporphyrin. Protoporphyrinogen IX + 3 Acceptor <=> Protoporphyrin + 3 Reduced acceptor (R12605, EC 1.3.99.-). Catalysed by protoporphyrinogen IX oxidase: AM1_2801.
Step 10: Protoporphyrin <=> Heme. Protoporphyrin + Fe2+ <=> Heme + 2 H+ (R00310, EC 4.98.1.1). Catalysed by protoporphyrin/coproporphyrin ferrochelatase: hemH (AM1_1959), hemH (AM1_C0107), hemH (AM1_C0204).

Reaction sequence 9 (genes listed for only part of it)
Step 1: Geranylgeranyl diphosphate <=> Prephytoene diphosphate. 2 Geranylgeranyl diphosphate <=> Diphosphate + Prephytoene diphosphate (R02065, EC 2.5.1.32). Catalysed by 15-cis-phytoene synthase: psy (AM1_4825).
Step 2: Prephytoene diphosphate <=> 15-cis-Phytoene. Prephytoene diphosphate <=> Diphosphate + 15-cis-Phytoene (R04218, EC 2.5.1.32). Catalysed by 15-cis-phytoene synthase: psy.
Step 3: 15-cis-Phytoene <=> 15,9'-dicis-Phytofluene. 15-cis-Phytoene + Plastoquinone <=> 15,9'-dicis-Phytofluene + Plastoquinol (R09653, EC 1.3.5.5). Catalysed by 15-cis-phytoene desaturase: crtP (AM1_4826).
Step 4: 15,9'-dicis-Phytofluene <=> 9,15,9'-tricis-zeta-Carotene. 15,9'-dicis-Phytofluene + Plastoquinone <=> 9,15,9'-tricis-zeta-Carotene + Plastoquinol (R09654, EC 1.3.5.5). Catalysed by 15-cis-phytoene desaturase: crtP.
Step 5: 9,15,9'-tricis-zeta-Carotene <=> 9,9'-dicis-zeta-Carotene (R09655, EC 5.2.1.12). Catalysed by zeta-carotene isomerase: AM1_2494.
Step 6: 9,9'-dicis-zeta-Carotene <=> 7,9,9'-tricis-Neurosporene. 9,9'-dicis-zeta-Carotene + Quinone <=> 7,9,9'-tricis-Neurosporene + Hydroquinone (R09656, EC 1.3.5.6). Catalysed by zeta-carotene desaturase: AM1_3692.
Step 7: 7,9,9'-tricis-Neurosporene <=> 7,9,7',9'-tetracis-Lycopene. 7,9,9'-tricis-Neurosporene + Quinone <=> 7,9,7',9'-tetracis-Lycopene + Hydroquinone (R09658, EC 1.3.5.6). Catalysed by zeta-carotene desaturase: AM1_3692.
Step 8: 7,9,7',9'-tetracis-Lycopene <=> Lycopene (R07512, EC 5.2.1.13). Catalysed by prolycopene isomerase: AM1_1491.
Step 9: From the product of step 2: 15-cis-Phytoene <=> all-trans-Phytofluene. Reaction R09692. No gene is listed for this step.
Step 10: all-trans-Phytofluene <=> all-trans-zeta-Carotene. all-trans-Phytofluene + Acceptor <=> all-trans-zeta-Carotene + Reduced acceptor (R04787, EC 1.3.5.5). Catalysed by 15-cis-phytoene desaturase: crtP.
Step 11: all-trans-zeta-Carotene <=> all-trans-Neurosporene. all-trans-zeta-Carotene + Reduced acceptor + Oxygen <=> all-trans-Neurosporene + 2 H2O + Acceptor (R04798, EC 1.3.5.6). Catalysed by zeta-carotene desaturase: AM1_3692.
Step 12: all-trans-Neurosporene <=> Lycopene. all-trans-Neurosporene + Reduced acceptor + Oxygen <=> Lycopene + Acceptor + 2 H2O (R04800, EC 1.3.5.6). Catalysed by zeta-carotene desaturase: AM1_3692.

Reaction sequence 10 (genes listed for only part of it)
Step 1: Chorismate <=> Isochorismate (R01717, EC 5.4.4.2). Catalysed by menaquinone-specific isochorismate synthase: AM1_1109, menF (AM1_A0125).
Step 2: Isochorismate <=> 2-Succinyl-5-enolpyruvyl-6-hydroxy-3-cyclohexene-1-carboxylate. Isochorismate + 2-Oxoglutarate <=> 2-Succinyl-5-enolpyruvyl-6-hydroxy-3-cyclohexene-1-carboxylate + CO2 (R08165, EC 2.2.1.9). Catalysed by 2-succinyl-5-enolpyruvyl-6-hydroxy-3-cyclohexene-1-carboxylate synthase: menD (AM1_1108).
Step 3: 2-Succinyl-5-enolpyruvyl-6-hydroxy-3-cyclohexene-1-carboxylate <=> (1R,6R)-6-Hydroxy-2-succinylcyclohexa-2,4-diene-1-carboxylate. 2-Succinyl-5-enolpyruvyl-6-hydroxy-3-cyclohexene-1-carboxylate <=> (1R,6R)-6-Hydroxy-2-succinylcyclohexa-2,4-diene-1-carboxylate + Pyruvate (R08166, EC 4.2.99.20). Catalysed by 2-succinyl-6-hydroxy-2,4-cyclohexadiene-1-carboxylate synthase: AM1_4012.
Step 4: (1R,6R)-6-Hydroxy-2-succinylcyclohexa-2,4-diene-1-carboxylate <=> 2-Succinylbenzoate. 2-Succinylbenzoate + H2O <=> (1R,6R)-6-Hydroxy-2-succinylcyclohexa-2,4-diene-1-carboxylate (R04031, EC 4.2.1.113). Catalysed by o-succinylbenzoate synthase: menC (AM1_3753).
Step 5: 2-Succinylbenzoate <=> 2-Succinylbenzoyl-CoA. ATP + 2-Succinylbenzoate + CoA <=> AMP + Diphosphate + 2-Succinylbenzoyl-CoA (R04030, EC 6.2.1.26). Catalysed by o-succinylbenzoate---CoA ligase: menE (AM1_3754).
Step 6: 2-Succinylbenzoyl-CoA <=> 1,4-Dihydroxy-2-naphthoyl-CoA. 2-Succinylbenzoyl-CoA <=> 1,4-Dihydroxy-2-naphthoyl-CoA + H2O (R07263, EC 4.1.3.36). Catalysed by naphthoate synthase: menB (AM1_5258).
Step 7: 1,4-Dihydroxy-2-naphthoyl-CoA <=> 1,4-Dihydroxy-2-naphthoate. 1,4-Dihydroxy-2-naphthoyl-CoA + H2O <=> 1,4-Dihydroxy-2-naphthoate + CoA (R07262, EC 3.1.2.28). Catalysed by 1,4-dihydroxy-2-naphthoyl-CoA hydrolase: AM1_3146.
Step 8: 1,4-Dihydroxy-2-naphthoate <=> 2-Carboxy-1,4-naphthoquinone. Reaction R12254. No gene is listed for this step.
Step 9: 2-Carboxy-1,4-naphthoquinone + Phytyl diphosphate <=> 2-Phytyl-1,4-naphthoquinone. Phytyl diphosphate + 2-Carboxy-1,4-naphthoquinone <=> 2-Phytyl-1,4-naphthoquinone + Diphosphate + CO2 (R12255, EC 2.5.1.130). Catalysed by 2-carboxy-1,4-naphthoquinone phytyltransferase: menA (AM1_1110).
Step 10: 2-Phytyl-1,4-naphthoquinone <=> Demethylphylloquinol. 2-Phytyl-1,4-naphthoquinone + NADPH + H+ <=> Demethylphylloquinol + NADP+ (R11061, EC 1.6.5.12). Catalysed by demethylphylloquinone reductase: AM1_2697.
Step 11: Demethylphylloquinol <=> Phylloquinol. Demethylphylloquinol + S-Adenosyl-L-methionine <=> Phylloquinol + S-Adenosyl-L-homocysteine (R04994, EC 2.1.1.329). Catalysed by demethylphylloquinol methyltransferase: ubiE (AM1_3823).

Reaction sequence 11
Step 1: GTP <=> 2,5-Diamino-6-(5-phospho-D-ribosylamino)pyrimidin-4(3H)-one. GTP + 4 H2O <=> Formate + 2,5-Diamino-6-(5-phospho-D-ribosylamino)pyrimidin-4(3H)-one + 2 Orthophosphate (R00425, EC 3.5.4.25). Catalysed by 3,4-dihydroxy 2-butanone 4-phosphate synthase / GTP cyclohydrolase II: ribAB (AM1_0608).
Step 2: 2,5-Diamino-6-(5-phospho-D-ribosylamino)pyrimidin-4(3H)-one <=> 5-Amino-6-(5'-phosphoribosylamino)uracil. 2,5-Diamino-6-(5-phospho-D-ribosylamino)pyrimidin-4(3H)-one + H2O <=> 5-Amino-6-(5'-phosphoribosylamino)uracil + Ammonia (R03459, EC 3.5.4.26). Catalysed by diaminohydroxyphosphoribosylaminopyrimidine deaminase / 5-amino-6-(5-phosphoribosylamino)uracil reductase: ribD (AM1_3853).
Step 3: 5-Amino-6-(5'-phosphoribosylamino)uracil <=> 5-Amino-6-(5'-phospho-D-ribitylamino)uracil. 5-Amino-6-(5'-phospho-D-ribitylamino)uracil + NADP+ <=> 5-Amino-6-(5'-phosphoribosylamino)uracil + NADPH + H+ (R03458, EC 1.1.1.193). Catalysed by diaminohydroxyphosphoribosylaminopyrimidine deaminase / 5-amino-6-(5-phosphoribosylamino)uracil reductase: ribD.
Step 4: 5-Amino-6-(5'-phospho-D-ribitylamino)uracil <=> 5-Amino-6-(1-D-ribitylamino)uracil. 5-Amino-6-(5'-phospho-D-ribitylamino)uracil + H2O <=> 5-Amino-6-(1-D-ribitylamino)uracil + Orthophosphate (R07280, EC 3.1.3.104). Catalysed by FMN hydrolase / 5-amino-6-(5-phospho-D-ribitylamino)uracil phosphatase: AM1_2005.
Step 5: New starting compound: D-Ribulose 5-phosphate <=> L-3,4-Dihydroxybutan-2-one 4-phosphate. D-Ribulose 5-phosphate <=> L-3,4-Dihydroxybutan-2-one 4-phosphate + Formate (R07281, EC 4.1.99.12). Catalysed by 3,4-dihydroxy 2-butanone 4-phosphate synthase / GTP cyclohydrolase II: ribAB.
Step 6: 5-Amino-6-(1-D-ribitylamino)uracil + L-3,4-Dihydroxybutan-2-one 4-phosphate <=> 6,7-Dimethyl-8-(D-ribityl)lumazine. 5-Amino-6-(1-D-ribitylamino)uracil + L-3,4-Dihydroxybutan-2-one 4-phosphate <=> 6,7-Dimethyl-8-(D-ribityl)lumazine + 2 H2O + Orthophosphate (R04457, EC 2.5.1.78). Catalysed by 6,7-dimethyl-8-ribityllumazine synthase: ribH (AM1_1010).
Step 7: 6,7-Dimethyl-8-(D-ribityl)lumazine <=> Riboflavin. 2 6,7-Dimethyl-8-(D-ribityl)lumazine <=> Riboflavin + 5-Amino-6-(1-D-ribitylamino)uracil (R00066, EC 2.5.1.9). Catalysed by riboflavin synthase: ribC (AM1_1983).
Step 8: Riboflavin <=> FMN. ATP + Riboflavin <=> ADP + FMN (R00549, EC 2.7.1.26). Catalysed by riboflavin kinase / FMN adenylyltransferase: ribF (AM1_2652).
Step 9: FMN <=> FAD. ATP + FMN <=> Diphosphate + FAD (R00161, EC 2.7.7.2). Catalysed by riboflavin kinase / FMN adenylyltransferase: ribF.

Reaction sequence 12
Step 1: D-Glyceraldehyde 3-phosphate + Pyruvate <=> 1-Deoxy-D-xylulose 5-phosphate. Pyruvate + D-Glyceraldehyde 3-phosphate <=> 1-Deoxy-D-xylulose 5-phosphate + CO2 (R05636, EC 2.2.1.7). Catalysed by 1-deoxy-D-xylulose-5-phosphate synthase: dxs (AM1_5186).
Step 2: 1-Deoxy-D-xylulose 5-phosphate <=> 2-C-Methyl-D-erythritol 4-phosphate. 2-C-Methyl-D-erythritol 4-phosphate + NADP+ <=> 1-Deoxy-D-xylulose 5-phosphate + NADPH + H+ (R05688, EC 1.1.1.267). Catalysed by 1-deoxy-D-xylulose-5-phosphate reductoisomerase: dxr (AM1_0563).
Step 3: 2-C-Methyl-D-erythritol 4-phosphate <=> 4-(Cytidine 5'-diphospho)-2-C-methyl-D-erythritol. 2-C-Methyl-D-erythritol 4-phosphate + CTP <=> 4-(Cytidine 5'-diphospho)-2-C-methyl-D-erythritol + Diphosphate (R05633, EC 2.7.7.60). Catalysed by 2-C-methyl-D-erythritol 4-phosphate cytidylyltransferase: ispD (AM1_3984).
Step 4: 4-(Cytidine 5'-diphospho)-2-C-methyl-D-erythritol <=> 2-Phospho-4-(cytidine 5'-diphospho)-2-C-methyl-D-erythritol. 4-(Cytidine 5'-diphospho)-2-C-methyl-D-erythritol + ATP <=> 2-Phospho-4-(cytidine 5'-diphospho)-2-C-methyl-D-erythritol + ADP (R05634, EC 2.7.1.148). Catalysed by 4-diphosphocytidyl-2-C-methyl-D-erythritol kinase: ispE (AM1_1752).
Step 5: 2-Phospho-4-(cytidine 5'-diphospho)-2-C-methyl-D-erythritol <=> 2-C-Methyl-D-erythritol 2,4-cyclodiphosphate. 2-Phospho-4-(cytidine 5'-diphospho)-2-C-methyl-D-erythritol <=> 2-C-Methyl-D-erythritol 2,4-cyclodiphosphate + CMP (R05637, EC 4.6.1.12). Catalysed by 2-C-methyl-D-erythritol 2,4-cyclodiphosphate synthase: ispF (AM1_2915).
Step 6: 2-C-Methyl-D-erythritol 2,4-cyclodiphosphate <=> 1-Hydroxy-2-methyl-2-butenyl 4-diphosphate. 2-C-Methyl-D-erythritol 2,4-cyclodiphosphate + 2 Reduced ferredoxin <=> 1-Hydroxy-2-methyl-2-butenyl 4-diphosphate + H2O + 2 Oxidized ferredoxin (R08689, EC 1.17.7.1). Catalysed by (E)-4-hydroxy-3-methylbut-2-enyl-diphosphate synthase: ispG (AM1_0149). Alternatively: 1-Hydroxy-2-methyl-2-butenyl 4-diphosphate + H2O + Oxidized flavodoxin <=> 2-C-Methyl-D-erythritol 2,4-cyclodiphosphate + Reduced flavodoxin (R10859, EC 1.17.7.3). Catalysed by (E)-4-hydroxy-3-methylbut-2-enyl-diphosphate synthase: ispG.
Step 7: 1-Hydroxy-2-methyl-2-butenyl 4-diphosphate <=> Isopentenyl diphosphate. 1-Hydroxy-2-methyl-2-butenyl 4-diphosphate + 2 Reduced ferredoxin + 2 H+ <=> Isopentenyl diphosphate + 2 Oxidized ferredoxin + H2O (R05884, EC 1.17.7.4). Catalysed by 4-hydroxy-3-methylbut-2-en-1-yl diphosphate reductase: ispH (AM1_4950).
Step 8: Isopentenyl diphosphate <=> Dimethylallyl diphosphate (R01123, EC 5.3.3.2). Catalysed by isopentenyl-diphosphate Delta-isomerase: fni (AM1_4374).

Reaction sequence 13
Step 1: L-Aspartate <=> 4-Phospho-L-aspartate. ATP + L-Aspartate <=> ADP + 4-Phospho-L-aspartate (R00480, EC 2.7.2.4). Catalysed by aspartate kinase: lysC (AM1_0770).
Step 2: 4-Phospho-L-aspartate <=> L-Aspartate 4-semialdehyde. L-Aspartate 4-semialdehyde + Orthophosphate + NADP+ <=> 4-Phospho-L-aspartate + NADPH + H+ (R02291, EC 1.2.1.11). Catalysed by aspartate-semialdehyde dehydrogenase: asd (AM1_3447).
Step 3: L-Aspartate 4-semialdehyde <=> (2S,4S)-4-Hydroxy-2,3,4,5-tetrahydrodipicolinate. L-Aspartate 4-semialdehyde + Pyruvate <=> (2S,4S)-4-Hydroxy-2,3,4,5-tetrahydrodipicolinate + H2O (R10147, EC 4.3.3.7). Catalysed by 4-hydroxy-tetrahydrodipicolinate synthase: dapA (AM1_3445).
Step 4: (2S,4S)-4-Hydroxy-2,3,4,5-tetrahydrodipicolinate <=> 2,3,4,5-Tetrahydrodipicolinate. 2,3,4,5-Tetrahydrodipicolinate + NAD+ + H2O <=> (2S,4S)-4-Hydroxy-2,3,4,5-tetrahydrodipicolinate + NADH + H+ (R04198, EC 1.17.1.8). Catalysed by 4-hydroxy-tetrahydrodipicolinate reductase: dapB (AM1_5551). Alternatively: 2,3,4,5-Tetrahydrodipicolinate + NADP+ + H2O <=> (2S,4S)-4-Hydroxy-2,3,4,5-tetrahydrodipicolinate + NADPH + H+ (R04199, EC 1.17.1.8). Catalysed by 4-hydroxy-tetrahydrodipicolinate reductase: dapB.
Step 5: 2,3,4,5-Tetrahydrodipicolinate <=> LL-2,6-Diaminoheptanedioate. LL-2,6-Diaminoheptanedioate + 2-Oxoglutarate <=> 2,3,4,5-Tetrahydrodipicolinate + L-Glutamate + H2O (R07613, EC 2.6.1.83). Catalysed by LL-diaminopimelate aminotransferase: AM1_1880, AM1_3577.
Step 6: LL-2,6-Diaminoheptanedioate <=> meso-2,6-Diaminoheptanedioate (R02735, EC 5.1.1.7). Catalysed by diaminopimelate epimerase: dapF (AM1_2349).
Step 7: meso-2,6-Diaminoheptanedioate <=> L-Lysine. meso-2,6-Diaminoheptanedioate <=> L-Lysine + CO2 (R00451, EC 4.1.1.20). Catalysed by diaminopimelate decarboxylase: lysA (AM1_0412).

Reaction sequence 14
Step 1: ADP <=> dADP. dADP + Thioredoxin disulfide + H2O <=> Thioredoxin + ADP (R02017, EC 1.17.4.1). Catalysed by ribonucleoside-diphosphate reductase alpha chain: nrd (AM1_2383), nrdA (AM1_F0047); ribonucleoside-diphosphate reductase beta chain: nrdB (AM1_F0048).
Step 2: dADP <=> dATP. ATP + dADP <=> ADP + dATP (R01137, EC 2.7.4.6). Catalysed by nucleoside-diphosphate kinase: ndk (AM1_3733).
Step 3: New starting compound: GDP <=> dGDP. dGDP + Thioredoxin disulfide + H2O <=> GDP + Thioredoxin (R02019, EC 1.17.4.1). Catalysed by ribonucleoside-diphosphate reductase alpha chain: nrd, nrdA; ribonucleoside-diphosphate reductase beta chain: nrdB.
Step 4: dGDP <=> dGTP. ATP + dGDP <=> ADP + dGTP (R01857, EC 2.7.4.6). Catalysed by nucleoside-diphosphate kinase: ndk.
Step 5: New starting compound: CDP <=> dCDP. dCDP + Thioredoxin disulfide + H2O <=> Thioredoxin + CDP (R02024, EC 1.17.4.1). Catalysed by ribonucleoside-diphosphate reductase alpha chain: nrd, nrdA; ribonucleoside-diphosphate reductase beta chain: nrdB.
Step 6: dCDP <=> dCTP. ATP + dCDP <=> ADP + dCTP (R02326, EC 2.7.4.6). Catalysed by nucleoside-diphosphate kinase: ndk.
Step 7: New starting compound: UDP <=> dUDP. dUDP + Thioredoxin disulfide + H2O <=> Thioredoxin + UDP (R02018, EC 1.17.4.1). Catalysed by ribonucleoside-diphosphate reductase alpha chain: nrd, nrdA; ribonucleoside-diphosphate reductase beta chain: nrdB.
Step 8: dUDP <=> dUTP. ATP + dUDP <=> ADP + dUTP (R02331, EC 2.7.4.6). Catalysed by nucleoside-diphosphate kinase: ndk.

Reaction sequence 15
Step 1: Oxaloacetate + Acetyl-CoA <=> Citrate. Citrate + CoA <=> Acetyl-CoA + H2O + Oxaloacetate (R00351, EC 2.3.3.1, 2.3.3.5). Catalysed by citrate synthase: gltA (AM1_2157), gltA (AM1_4002).
Step 2: Citrate <=> Isocitrate. Citrate <=> cis-Aconitate + H2O (R01325, EC 4.2.1.3). Catalysed by aconitate hydratase 2 / 2-methylisocitrate dehydratase: acnB (AM1_1630). Then: Isocitrate <=> cis-Aconitate + H2O (R01900, EC 4.2.1.3). Catalysed by aconitate hydratase 2 / 2-methylisocitrate dehydratase: acnB. Alternatively: Citrate <=> Isocitrate (R01324, EC 4.2.1.3). Catalysed by aconitate hydratase 2 / 2-methylisocitrate dehydratase: acnB.
Step 3: Isocitrate <=> 2-Oxoglutarate. Isocitrate + NADP+ <=> Oxalosuccinate + NADPH + H+ (R01899, EC 1.1.1.42). Catalysed by isocitrate dehydrogenase: icd (AM1_5754). Then: Oxalosuccinate <=> 2-Oxoglutarate + CO2 (R00268, EC 1.1.1.42). Catalysed by isocitrate dehydrogenase: icd. Alternatively: Isocitrate + NADP+ <=> 2-Oxoglutarate + CO2 + NADPH + H+ (R00267, EC 1.1.1.42). Catalysed by isocitrate dehydrogenase: icd. Alternatively: Isocitrate + NAD+ <=> 2-Oxoglutarate + CO2 + NADH + H+ (R00709, EC 1.1.1.41). Catalysed by isocitrate dehydrogenase (NAD+): icd (AM1_5753).

Reaction sequence 16
Step 1: GTP <=> Formamidopyrimidine nucleoside triphosphate. GTP + H2O <=> Formamidopyrimidine nucleoside triphosphate (R00428, EC 3.5.4.16). Catalysed by GTP cyclohydrolase IA: folE (AM1_3056), folE (AM1_5635), folE (AM1_B0173).
Step 2: Formamidopyrimidine nucleoside triphosphate <=> 2,5-Diaminopyrimidine nucleoside triphosphate. Formamidopyrimidine nucleoside triphosphate + H2O <=> 2,5-Diaminopyrimidine nucleoside triphosphate + Formate (R05046, EC 3.5.4.16). Catalysed by GTP cyclohydrolase IA: folE.
Step 3: 2,5-Diaminopyrimidine nucleoside triphosphate <=> 2,5-Diamino-6-(5'-triphosphoryl-3',4'-trihydroxy-2'-oxopentyl)-amino-4-oxopyrimidine (R05048, EC 3.5.4.16). Catalysed by GTP cyclohydrolase IA: folE.
Step 4: 2,5-Diamino-6-(5'-triphosphoryl-3',4'-trihydroxy-2'-oxopentyl)-amino-4-oxopyrimidine <=> 7,8-Dihydroneopterin 3'-triphosphate. 7,8-Dihydroneopterin 3'-triphosphate + H2O <=> 2,5-Diamino-6-(5'-triphosphoryl-3',4'-trihydroxy-2'-oxopentyl)-amino-4-oxopyrimidine (R04639, EC 3.5.4.16). Catalysed by GTP cyclohydrolase IA: folE.
Step 5: 7,8-Dihydroneopterin 3'-triphosphate <=> 6-Carboxy-5,6,7,8-tetrahydropterin. 7,8-Dihydroneopterin 3'-triphosphate + H2O <=> 6-Carboxy-5,6,7,8-tetrahydropterin + Acetaldehyde + Triphosphate (R09959, EC 4.1.2.50). Catalysed by 6-pyruvoyltetrahydropterin/6-carboxytetrahydropterin synthase: AM1_4824.
Step 6: 6-Carboxy-5,6,7,8-tetrahydropterin <=> 7-Carboxy-7-carbaguanine. 6-Carboxy-5,6,7,8-tetrahydropterin <=> 7-Carboxy-7-carbaguanine + Ammonia (R10002, EC 4.3.99.3). Catalysed by 7-carboxy-7-deazaguanine synthase: AM1_2342.
Step 7: 7-Carboxy-7-carbaguanine <=> 7-Cyano-7-carbaguanine. 2 ATP + Ammonia + 7-Carboxy-7-carbaguanine <=> 2 AMP + 2 Diphosphate + 7-Cyano-7-carbaguanine (R09978, EC 6.3.4.20). Catalysed by 7-cyano-7-deazaguanine synthase: exsB (AM1_2344).
Step 8: 7-Cyano-7-carbaguanine <=> 7-Aminomethyl-7-carbaguanine. 7-Aminomethyl-7-carbaguanine + 2 NADP+ <=> 7-Cyano-7-carbaguanine + 2 NADPH + 2 H+ (R07605, EC 1.7.1.13). Catalysed by 7-cyano-7-deazaguanine reductase: folE (AM1_4352).

Reaction sequence 17
Step 1: D-Fructose 6-phosphate <=> D-Glucosamine 6-phosphate. L-Glutamine + D-Fructose 6-phosphate <=> L-Glutamate + D-Glucosamine 6-phosphate (R00768, EC 2.6.1.16). Catalysed by glutamine---fructose-6-phosphate transaminase (isomerizing): glmS (AM1_2375), glmS (AM1_4569).
Step 2: D-Glucosamine 6-phosphate <=> alpha-D-Glucosamine 1-phosphate. alpha-D-Glucosamine 1-phosphate <=> D-Glucosamine 6-phosphate (R02060, EC 5.4.2.10). Catalysed by phosphoglucosamine mutase: glmM (AM1_3435).
Step 3: alpha-D-Glucosamine 1-phosphate <=> N-Acetyl-alpha-D-glucosamine 1-phosphate. Acetyl-CoA + alpha-D-Glucosamine 1-phosphate <=> CoA + N-Acetyl-alpha-D-glucosamine 1-phosphate (R05332, EC 2.3.1.157). Catalysed by bifunctional UDP-N-acetylglucosamine pyrophosphorylase / glucosamine-1-phosphate N-acetyltransferase: glmU (AM1_4868).
Step 4: N-Acetyl-alpha-D-glucosamine 1-phosphate <=> UDP-N-acetyl-alpha-D-glucosamine. UTP + N-Acetyl-alpha-D-glucosamine 1-phosphate <=> Diphosphate + UDP-N-acetyl-alpha-D-glucosamine (R00416, EC 2.7.7.23). Catalysed by bifunctional UDP-N-acetylglucosamine pyrophosphorylase / glucosamine-1-phosphate N-acetyltransferase: glmU.
Step 5: UDP-N-acetyl-alpha-D-glucosamine <=> UDP-N-acetyl-3-(1-carboxyvinyl)-D-glucosamine. Phosphoenolpyruvate + UDP-N-acetyl-alpha-D-glucosamine <=> UDP-N-acetyl-3-(1-carboxyvinyl)-D-glucosamine + Orthophosphate (R00660, EC 2.5.1.7). Catalysed by UDP-N-acetylglucosamine 1-carboxyvinyltransferase: murA (AM1_0943).
Step 6: UDP-N-acetyl-3-(1-carboxyvinyl)-D-glucosamine <=> UDP-N-acetylmuramate. UDP-N-acetylmuramate + NAD+ <=> UDP-N-acetyl-3-(1-carboxyvinyl)-D-glucosamine + NADH + H+ (R03191, EC 1.3.1.98). Catalysed by UDP-N-acetylmuramate dehydrogenase: murB (AM1_1799). Alternatively: UDP-N-acetylmuramate + NADP+ <=> UDP-N-acetyl-3-(1-carboxyvinyl)-D-glucosamine + NADPH + H+ (R03192, EC 1.3.1.98). Catalysed by UDP-N-acetylmuramate dehydrogenase: murB.

Reaction sequence 18
Step 1: Chorismate <=> Anthranilate. Chorismate + Ammonia <=> Anthranilate + Pyruvate + H2O (R00985, EC 4.1.3.27). Catalysed by anthranilate synthase component I: trpE (AM1_5143); anthranilate synthase component II: pabA (AM1_1430). Alternatively: Chorismate + L-Glutamine <=> Anthranilate + Pyruvate + L-Glutamate (R00986, EC 4.1.3.27). Catalysed by anthranilate synthase component I: trpE; anthranilate synthase component II: pabA.
Step 2: Anthranilate <=> N-(5-Phospho-D-ribosyl)anthranilate. N-(5-Phospho-D-ribosyl)anthranilate + Diphosphate <=> Anthranilate + 5-Phospho-alpha-D-ribose 1-diphosphate (R01073, EC 2.4.2.18). Catalysed by anthranilate phosphoribosyltransferase: trpD (AM1_2932).
Step 3: N-(5-Phospho-D-ribosyl)anthranilate <=> 1-(2-Carboxyphenylamino)-1-deoxy-D-ribulose 5-phosphate (R03509, EC 5.3.1.24). Catalysed by phosphoribosylanthranilate isomerase: trpF (AM1_1638), trpF1 (AM1_6103).
Step 4: 1-(2-Carboxyphenylamino)-1-deoxy-D-ribulose 5-phosphate <=> Indoleglycerol phosphate. 1-(2-Carboxyphenylamino)-1-deoxy-D-ribulose 5-phosphate <=> Indoleglycerol phosphate + CO2 + H2O (R03508, EC 4.1.1.48). Catalysed by indole-3-glycerol phosphate synthase: trpC (AM1_4360).
Step 5: Indoleglycerol phosphate <=> L-Tryptophan. L-Serine + Indoleglycerol phosphate <=> L-Tryptophan + D-Glyceraldehyde 3-phosphate + H2O (R02722, EC 4.2.1.20). Catalysed by tryptophan synthase alpha chain: trpA (AM1_1347); tryptophan synthase beta chain: trpB (AM1_4805).

Reaction sequence 19
Step 1: L-Aspartate <=> 4-Phospho-L-aspartate. Reaction R00480 (lysC), as in step 1 of reaction sequence 13.
Step 2: 4-Phospho-L-aspartate <=> L-Aspartate 4-semialdehyde. Reaction R02291 (asd), as in step 2 of reaction sequence 13.
Step 3: L-Aspartate 4-semialdehyde <=> L-Homoserine. L-Homoserine + NAD+ <=> L-Aspartate 4-semialdehyde + NADH + H+ (R01773, EC 1.1.1.3). Catalysed by homoserine dehydrogenase: thrA (AM1_2061). Alternatively: L-Homoserine + NADP+ <=> L-Aspartate 4-semialdehyde + NADPH + H+ (R01775, EC 1.1.1.3). Catalysed by homoserine dehydrogenase: thrA.
Step 4: L-Homoserine <=> O-Phospho-L-homoserine. ATP + L-Homoserine <=> ADP + O-Phospho-L-homoserine (R01771, EC 2.7.1.39). Catalysed by homoserine kinase: thrB (AM1_4860).
Step 5: O-Phospho-L-homoserine <=> L-Threonine. O-Phospho-L-homoserine + H2O <=> L-Threonine + Orthophosphate (R01466, EC 4.2.3.1). Catalysed by threonine synthase: thrC (AM1_0920), thrC (AM1_1245).

Reaction sequence 20
Step 1: UDP <=> dUDP. Reaction R02018 (nrd, nrdA, nrdB), as in step 7 of reaction sequence 14.
Step 2: dUDP <=> dUTP. Reaction R02331 (ndk), as in step 8 of reaction sequence 14.
Step 3: dUTP <=> dUMP. dUTP + H2O <=> dUMP + Diphosphate (R02100, EC 3.6.1.23). Catalysed by dUTP diphosphatase: dut (AM1_5223).
Step 4: dUMP <=> dTMP. 5,10-Methylenetetrahydrofolate + dUMP + NADPH + H+ <=> Tetrahydrofolate + dTMP + NADP+ (R06613, EC 2.1.1.148). Catalysed by thymidylate synthase (FAD): thyX (AM1_4458).
Step 5: dTMP <=> dTDP. ATP + dTMP <=> ADP + dTDP (R02094, EC 2.7.4.9). Catalysed by dTMP kinase: tmk (AM1_6041).
Step 6: dTDP <=> dTTP. ATP + dTDP <=> ADP + dTTP (R02093, EC 2.7.4.6). Catalysed by nucleoside-diphosphate kinase: ndk.

Reaction sequence 21
Step 1: L-Glutamate <=> N-Acetyl-L-glutamate. Acetyl-CoA + L-Glutamate <=> CoA + N-Acetyl-L-glutamate (R00259, EC 2.3.1.1). Catalysed by amino-acid N-acetyltransferase: AM1_2870; glutamate N-acetyltransferase / amino-acid N-acetyltransferase: argJ (AM1_1094).
Step 2: N-Acetyl-L-glutamate <=> N-Acetyl-L-glutamate 5-phosphate. ATP + N-Acetyl-L-glutamate <=> ADP + N-Acetyl-L-glutamate 5-phosphate (R02649, EC 2.7.2.8). Catalysed by acetylglutamate kinase: argB (AM1_4108).
Step 3: N-Acetyl-L-glutamate 5-phosphate <=> N-Acetyl-L-glutamate 5-semialdehyde. N-Acetyl-L-glutamate 5-semialdehyde + Orthophosphate + NADP+ <=> N-Acetyl-L-glutamate 5-phosphate + NADPH + H+ (R03443, EC 1.2.1.38). Catalysed by N-acetyl-gamma-glutamyl-phosphate reductase: argC (AM1_0609).
Step 4: N-Acetyl-L-glutamate 5-semialdehyde <=> N-Acetylornithine. N-Acetylornithine + 2-Oxoglutarate <=> N-Acetyl-L-glutamate 5-semialdehyde + L-Glutamate (R02283, EC 2.6.1.11). Catalysed by acetylornithine/N-succinyldiaminopimelate aminotransferase: AM1_1461.
Step 5: N-Acetylornithine <=> L-Ornithine. N-Acetylornithine + L-Glutamate <=> L-Ornithine + N-Acetyl-L-glutamate (R02282, EC 2.3.1.35). Catalysed by glutamate N-acetyltransferase / amino-acid N-acetyltransferase: argJ.

Reaction sequence 22
Step 1: IMP <=> Xanthosine 5'-phosphate. IMP + NAD+ + H2O <=> Xanthosine 5'-phosphate + NADH + H+ (R01130, EC 1.1.1.205). Catalysed by IMP dehydrogenase: gauB (AM1_1867).
Step 2: Xanthosine 5'-phosphate <=> GMP. ATP + Xanthosine 5'-phosphate + Ammonia <=> AMP + Diphosphate + GMP (R01230, EC 6.3.5.2). Catalysed by GMP synthase (glutamine-hydrolysing): AM1_0995, guaA (AM1_4428). Alternatively: ATP + Xanthosine 5'-phosphate + L-Glutamine + H2O <=> AMP + Diphosphate + GMP + L-Glutamate (R01231, EC 6.3.5.2). Catalysed by GMP synthase (glutamine-hydrolysing): AM1_0995, guaA.
Step 3: GMP <=> GDP. ATP + GMP <=> ADP + GDP (R00332, EC 2.7.4.8). Catalysed by guanylate kinase: gmk (AM1_5497).
Step 4: GDP <=> GTP. ATP + GDP <=> ADP + GTP (R00330, EC 2.7.4.6). Catalysed by nucleoside-diphosphate kinase: ndk.

Reaction sequence 23
Step 1: UMP <=> UDP. ATP + UMP <=> ADP + UDP (R00158, EC 2.7.4.22). Catalysed by uridylate kinase: pyrH (AM1_6422).
Step 2: UDP <=> UTP. ATP + UDP <=> ADP + UTP (R00156, EC 2.7.4.6). Catalysed by nucleoside-diphosphate kinase: ndk.
Step 3: UTP <=> CTP. ATP + UTP + Ammonia <=> ADP + Orthophosphate + CTP (R00571, EC 6.3.4.2). Catalysed by CTP synthase: pyrG (AM1_2914). Alternatively: ATP + UTP + L-Glutamine + H2O <=> ADP + Orthophosphate + CTP + L-Glutamate (R00573, EC 6.3.4.2). Catalysed by CTP synthase: pyrG.
Step 4: CTP <=> CDP. ATP + CDP <=> ADP + CTP (R00570, EC 2.7.4.6). Catalysed by nucleoside-diphosphate kinase: ndk.

Reaction sequence 24
Step 1: L-Aspartate <=> Iminoaspartate. L-Aspartate + Oxygen <=> Iminoaspartate + Hydrogen peroxide (R00481, EC 1.4.3.16). Catalysed by L-aspartate oxidase: nadB (AM1_3965).
Step 2: Iminoaspartate <=> Quinolinate. Quinolinate + 2 H2O + Orthophosphate <=> Iminoaspartate + Glycerone phosphate (R04292, EC 2.5.1.72). Catalysed by quinolinate synthase: nadA (AM1_1068).
Step 3: Quinolinate <=> Nicotinate D-ribonucleotide. Nicotinate D-ribonucleotide + Diphosphate + CO2 <=> Quinolinate + 5-Phospho-alpha-D-ribose 1-diphosphate (R03348, EC 2.4.2.19). Catalysed by nicotinate-nucleotide pyrophosphorylase (carboxylating): nadC (AM1_4618).
Step 4: Nicotinate D-ribonucleotide <=> Deamino-NAD+. ATP + Nicotinate D-ribonucleotide <=> Diphosphate + Deamino-NAD+ (R03005, EC 2.7.7.18). Catalysed by nicotinate-nucleotide adenylyltransferase: nadD (AM1_4897).
Step 5: Deamino-NAD+ <=> NAD+. ATP + Deamino-NAD+ + L-Glutamine + H2O <=> AMP + Diphosphate + NAD+ + L-Glutamate (R00257, EC 6.3.5.1). Catalysed by NAD+ synthase (glutamine-hydrolysing): nadE (AM1_4899).

Reaction sequence 25
Step 1: Pantothenate <=> D-4'-Phosphopantothenate. ATP + Pantothenate <=> ADP + D-4'-Phosphopantothenate (R03018, EC 2.7.1.33). Catalysed by type III pantothenate kinase: AM1_1159.
Step 2: D-4'-Phosphopantothenate <=> (R)-4'-Phosphopantothenoyl-L-cysteine. CTP + D-4'-Phosphopantothenate + L-Cysteine <=> CMP + Diphosphate + (R)-4'-Phosphopantothenoyl-L-cysteine (R04231, EC 6.3.2.5). Catalysed by phosphopantothenoylcysteine decarboxylase / phosphopantothenate---cysteine ligase: coaBC (AM1_0110).
Step 3: (R)-4'-Phosphopantothenoyl-L-cysteine <=> Pantetheine 4'-phosphate. (R)-4'-Phosphopantothenoyl-L-cysteine <=> Pantetheine 4'-phosphate + CO2 (R03269, EC 4.1.1.36). Catalysed by phosphopantothenoylcysteine decarboxylase / phosphopantothenate---cysteine ligase: coaBC.
Step 4: Pantetheine 4'-phosphate <=> Dephospho-CoA. ATP + Pantetheine 4'-phosphate <=> Diphosphate + Dephospho-CoA (R03035, EC 2.7.7.3). Catalysed by pantetheine-phosphate adenylyltransferase: coaD (AM1_4068).
Step 5: Dephospho-CoA <=> CoA. ATP + Dephospho-CoA <=> ADP + CoA (R00130, EC 2.7.1.24). Catalysed by dephospho-CoA kinase: coaE (AM1_2770).

Name of this pathway: Metabolic pathways - Acaryochloris marina
KEGG pathway amr01100
